One subsystem of 82541.19 (emmamglass/ProbioticsAndWomensHealth), a genome-scale metabolic model of Cupriavidus gilardii: 9 reactions and 21 genes.
The model file names no subsystems; reactions are grouped by the subsystem or pathway that their identifiers have in BiGG, VMH, KEGG or MetaCyc, so a group may be only a fragment of its pathway.
The model names genes by KEGG entries, such as anx:ACH33_09500. These are probably homologs, not this organism's own genes.

1. cis-2-Methyl-5-isopropylhexa-2,5-dienoyl-CoA hydro-lyase, EC 4.2.1.17
   cis-2-Methyl-5-isopropylhexa-2,5-dienoyl-CoA + H2O <=> 3-Hydroxy-2,6-dimethyl-5-methylene-heptanoyl-CoA  (cytosol)
   Genes: anx:ACH33_09500 or pus:CKA81_09120 or rpj:N234_00500 or txi:TH3_10075 or cgd:CR3_3062 or apre:CNX65_21880 or cgd:CR3_2437

2. trans-2-Methyl-5-isopropylhexa-2,5-dienoyl-CoA hydro-lyase, EC 4.2.1.17
   trans-2-Methyl-5-isopropylhexa-2,5-dienoyl-CoA + H2O <=> 3-Hydroxy-2,6-dimethyl-5-methylene-heptanoyl-CoA  (cytosol)
   Genes: anx:ACH33_09500 or pus:CKA81_09120 or rpj:N234_00500 or txi:TH3_10075 or cgd:CR3_3062 or apre:CNX65_21880 or cgd:CR3_2437

3. 4-isopropenyl-7-methyloxepan-2-one lactonohydrolase, EC 3.1.1.83
   (4S,7R)-4-Isopropenyl-7-methyl-2-oxo-oxepanone + H2O => (3S)-6-Hydroxy-3-isopropenyl-heptanoate + H+  (cytosol)
   Genes: mhey:H2LOC_009330 or lmoi:VV02_08280 or lmoi:VV02_16325 or pla:Plav_1797 or kphy:AOZ06_24390 or gsn:YC6258_00636

4. limonene,NADPH:oxygen oxidoreductase, EC 1.14.13.107
   (+)-Limonene + NADPH + O2 + H+ => Limonene oxide + H2O + NADP  (cytosol)
   Genes: abai:IMCC26256_11725

5. (S)-limonene,NADH:oxygen oxidoreductase, EC 1.14.13.107
   Limonene + NADH + O2 + H+ => (4S)-Limonene-1,2-epoxide + H2O + NAD  (cytosol)
   Genes: abai:IMCC26256_11725

6. Limonene 1,2-Monooxygenase, EC 1.14.13.107
   NADH + O2 + H+ + (+)-Limonene => H2O + NAD + Limonene oxide  (cytosol)
   Genes: abai:IMCC26256_11725

7. (S)-limonene,NADPH:oxygen oxidoreductase, EC 1.14.13.107
   NADPH + O2 + H+ + Limonene => H2O + NADP + (4S)-Limonene-1,2-epoxide  (cytosol)
   Genes: abai:IMCC26256_11725

8. Perillyl-alcohol:NAD+ oxidoreductase, EC 1.1.1.144
   Perillyl alcohol + NAD <=> Perillaldehyde + NADH + H+  (cytosol)
   Genes: ag:AAC25032

9. Aldehyde:NAD+ oxidoreductase, EC 1.2.1.3
   Perillaldehyde + H2O + NAD <=> Perillic acid + NADH + 2 H+  (cytosol)
   Genes: cgd:CR3_2485 or sld:T261_0279 or cgd:CR3_1990 or cgd:CR3_4330 or cgd:CR3_1231 or ctt:CtCNB1_3907

Genes: anx:ACH33_09500, pus:CKA81_09120, rpj:N234_00500, txi:TH3_10075, cgd:CR3_3062, apre:CNX65_21880, cgd:CR3_2437, mhey:H2LOC_009330, lmoi:VV02_08280, lmoi:VV02_16325, pla:Plav_1797, kphy:AOZ06_24390, gsn:YC6258_00636, cgd:CR3_2485, sld:T261_0279, cgd:CR3_1990, cgd:CR3_4330, cgd:CR3_1231, ctt:CtCNB1_3907, abai:IMCC26256_11725, ag:AAC25032

Subsystem: Limonene and pinene degradation